Path2Models BMID000000142827: Inositol phosphate metabolism
Organism: Helicobacter pylori (strain SouthAfrica7)
1 reaction and 1 gene.
The model assigns no subsystems; reactions are grouped by the KEGG pathway of their KEGG reaction, so a group may be only a fragment of its pathway. Arrows are two-way because the pipeline did not curate directions.

1. D-glyceraldehyde-3-phosphate aldose-ketose-isomerase (MNXR5115_i), EC 5.3.1.1
   glycerone phosphate ⇌ D-glyceraldehyde 3-phosphate  (intracellular)
   Genes: HPSA_00975